Terpenoid backbone biosynthesis in Escherichia coli KTE184
Subsystem of AGORA2 Escherichia coli KTE184, a genome-scale metabolic model of Escherichia coli KTE184, version 2.01. It holds 20 reactions and 16 genes.

- Glyceraldehyde 3-phosphate + H+ + Pyruvate -> CO2 + 1-deoxy-D-xylulose 5-phosphate in the cytosol. 1-deoxy-D-xylulose 5-phosphate synthase (EC 4.1.3.37), encoded by 1181730.3.1786.peg.
- 1-deoxy-D-xylulose 5-phosphate + H+ + NADPH <-> 2-C-methyl-D-erythritol 4-phosphate + NADP+ in the cytosol. 1-deoxy-D-xylulose reductoisomerase, reversible (EC 1.1.1.267), encoded by A13E_RS16015 or WP_000811923.1.
- 2-C-methyl-D-erythritol 4-phosphate + CTP + H+ -> 4-(cytidine 5-diphospho)-2-C-methyl-D-erythritol + Diphosphate in the cytosol. 2-C-methyl-D-erythritol 4-phosphate cytidylyltransferase (EC 2.7.7.60), encoded by WP_000246138.1 or A13E_RS03020.
- 4-(cytidine 5-diphospho)-2-C-methyl-D-erythritol + ATP -> 2-phospho-4-(cytidine 5-diphospho)-2-C-methyl-D-erythritol + ADP + H+ in the cytosol. 4-(cytidine 5-diphospho)-2-C-methyl-D-erythritol kinase (EC 2.7.1.148), encoded by A13E_RS10655.
- 2-phospho-4-(cytidine 5-diphospho)-2-C-methyl-D-erythritol -> 2-C-methyl-D-erythritol 2,4-cyclodiphosphate + CMP in the cytosol. 2-C-methyl-D-erythritol 2,4-cyclodiphosphate synthase (EC 4.6.1.12), encoded by WP_001219242.1 or A13E_RS03025.
- 2-C-methyl-D-erythritol 2,4-cyclodiphosphate + NADH -> 1-hydroxy-2-methyl-2-(E)-butenyl 4-diphosphate + H2O + NAD+ in the cytosol. 2C-methyl-D-erythritol 2,4 cyclodiphosphate dehydratase (EC 1.17.7.1), encoded by A13E_RS03975.
- 1-hydroxy-2-methyl-2-(E)-butenyl 4-diphosphate + H+ + NADH -> Dimethylallyl diphosphate + H2O + NAD+ in the cytosol. 1-hydroxy-2-methyl-2-(E)-butenyl 4-diphosphate reductase (dmpp) (EC 1.17.1.2), encoded by A13E_RS16705 or WP_001166405.1.
- Aspulvinone E + 2 Dimethylallyl diphosphate <-> Aspulvinone H + 2 Diphosphate in the cytosol. Dimethylallyl-diphosphate:aspulvinone-E dimethylallyltransferase, encoded by A13E_RS18575.
- 1-hydroxy-2-methyl-2-(E)-butenyl 4-diphosphate + H+ + NADPH <-> Dimethylallyl diphosphate + H2O + NADP+ in the cytosol. 4-hydroxy-3-methylbut-2-enyl diphosphate reductase (NADP), reversible (EC 1.17.1.2), encoded by A13E_RS16705 or WP_001166405.1.
- Dimethylallyl diphosphate + Leachianone G <-> Diphosphate + Sophoraflavanone G in the cytosol. dimethylallyl-diphosphate:leachianone-G 2-dimethylallyltransferase, encoded by A13E_RS17935.
- Dimethylallyl diphosphate + Naringenin <-> Flavaprenin + Diphosphate in the cytosol. dimethylallyl-diphosphate:naringenin 8-dimethylallyltransferase, encoded by A13E_RS19150.
- 1-hydroxy-2-methyl-2-(E)-butenyl 4-diphosphate + H+ + NADH -> H2O + Isopentenyl diphosphate + NAD+ in the cytosol. 1-hydroxy-2-methyl-2-(E)-butenyl 4-diphosphate reductase (ipdp) (EC 1.17.1.2), encoded by WP_001166405.1 or A13E_RS16705.
- 2-trans,6-trans,10-trans-geranylgeranyl diphosphate(3-) + Isopentenyl diphosphate -> all-trans-Pentaprenyl diphosphate + Diphosphate in the cytosol. geranylgeranyltranstransferase (EC 2.5.1.81), encoded by A13E_RS00385.
- Isopentenyl diphosphate + all-trans-Pentaprenyl diphosphate -> all-trans-Hexaprenyl diphosphate + Diphosphate in the cytosol. trans-pentaprenyltranstransferase (EC 2.5.1.90), encoded by A13E_RS00385.
- all-trans-Hexaprenyl diphosphate + Isopentenyl diphosphate -> all-trans-Heptaprenyl diphosphate + Diphosphate in the cytosol. trans-hexaprenyltranstransferase (EC 2.5.1.30), encoded by A13E_RS00385.
- all-trans-Heptaprenyl diphosphate + Isopentenyl diphosphate -> all-trans-Octaprenyl diphosphate + Diphosphate in the cytosol. all-trans-Heptaprenyltransferase (EC 2.5.1.90), encoded by A13E_RS00385.
- Farnesyl diphosphate + 4 Isopentenyl diphosphate -> all-trans-Heptaprenyl diphosphate + 4 Diphosphate in the cytosol. prenyl transferase (EC 2.5.1.30), no gene assigned.
- 1-hydroxy-2-methyl-2-(E)-butenyl 4-diphosphate + H+ + NADPH -> H2O + Isopentenyl diphosphate + NADP+ in the cytosol. isopentenyl-diphosphateNAD(P)+ oxidoreductase (EC 1.17.1.2), encoded by A13E_RS16705 or WP_001166405.1.
- H2O + O2 + Prenyl-L-cysteine -> L-cysteine + Hydrogen peroxide + Prenal in the cytosol. S-prenyl-L-cysteine:oxygen oxidoreductase, encoded by WP_001295196.1.
- 4-hydroxybenzoate + all-trans-Nonaprenyl diphosphate; solanesyl diphosphate <-> Nonaprenyl-4-hydroxybenzoate + Diphosphate in the cytosol. solanesyl-diphosphate:4-hydroxybenzoate nonaprenyltransferase, encoded by A13E_RS18575.

Genes: A13E_RS10655, A13E_RS18575, A13E_RS16705, WP_001166405.1, A13E_RS16015, WP_000811923.1, 1181730.3.1786.peg, A13E_RS00385, A13E_RS17935, A13E_RS03975, WP_001219242.1, A13E_RS03025, WP_000246138.1, A13E_RS03020, A13E_RS19150, WP_001295196.1